Heme synthesis in Vibrio parahaemolyticus RIMD 2210633
Subsystem of AGORA2 Vibrio parahaemolyticus RIMD 2210633, a genome-scale metabolic model of Vibrio parahaemolyticus RIMD 2210633, version 2.01. It holds 9 reactions and 10 genes.

1. Ferrochelatase, Cytosol (FCLTc)
   Fe2+ + Protoporphyrin → 2 proton + Protoheme  (cytosol)
   Genes: g.421.peg.4138
   MetaNetX MNXR70157

2. Heme O synthase (HEMEOS), EC 2.5.1.-
   Farnesyl diphosphate + Water + Protoheme → Heme O + Diphosphate  (cytosol)
   Genes: g.421.peg.2777 or g.421.peg.2538
   MetaNetX MNXR83103

3. glutamate-1-semialdehyde aminotransferase (G1SAT), EC 5.4.3.8
   L-Glutamate 1-semialdehyde ⇌ 5-Amino-4-oxopentanoate  (cytosol)
   Genes: g.421.peg.1857 or g.421.peg.1664
   MetaNetX MNXR2422

4. Porphobilinogen Synthase (PPBNGS), EC 4.2.1.24
   2 5-Amino-4-oxopentanoate → 2 Water + proton + Porphobilinogen  (cytosol)
   Genes: g.421.peg.4655
   Rhea 24067; KEGG R00036; MetaNetX MNXR103095

5. Hydroxymethylbilane Synthase (HMBS), EC 2.5.1.61, 4.3.1.8
   Water + 4 Porphobilinogen → Hydroxymethylbilane + 4 Ammonium  (cytosol)
   Genes: g.421.peg.2439
   Rhea 13188; KEGG R00084; MetaNetX MNXR100658

6. Uroporphyrinogen-Iii Synthase (UPP3S), EC 4.2.1.75
   Hydroxymethylbilane → Water + Uroporphyrinogen III  (cytosol)
   Genes: g.421.peg.2154
   KEGG R03165; MetaNetX MNXR105139

7. Uroporphyrinogen Decarboxylase (Uroporphyrinogen Iii) (UPPDC1), EC 4.1.1.37
   4 proton + Uroporphyrinogen III → 4 Carbon dioxide + Coproporphyrinogen III  (cytosol)
   Genes: g.421.peg.2993
   KEGG R03197; MetaNetX MNXR105140

8. Coproporphyrinogen Oxidase (O2 Required) (CPPPGO), EC 1.3.3.3
   Coproporphyrinogen III + 2 proton + O2 → 2 Carbon dioxide + 2 Water + Protoporphyrinogen IX  (cytosol)
   Genes: g.421.peg.2226
   Rhea 18260; KEGG R03220; MetaNetX MNXR96880

9. uroporphyrinogen decarboxylase (uroporphyrinogen I) (UPPDC2b), EC 4.1.1.37
   UroporphyrinogenI + 4 proton → 4 Carbon dioxide + Coproporphyrinogen I  (cytosol)
   Genes: g.421.peg.2993
   MetaNetX MNXR5289